Pathway: Lysine degradation - Salinarchaeum sp. IM2453
KEGG pathway saim00310
Organism: Salinarchaeum sp. IM2453 (Prokaryotes > Archaea > Methanobacteriota > Salinarchaeum)
Genes are placed on KEGG's reference pathway by orthology. The organism may not use every step.
Class: Metabolism > Amino acid metabolism

Reactions
  5-Oxopentanoate <=> Glutarate. 5-Oxopentanoate + NAD+ + H2O <=> Glutarate + NADH + H+ (R02401, EC 1.2.1.20). Catalysed by succinate-semialdehyde dehydrogenase / glutarate-semialdehyde dehydrogenase: K0C01_03510, K0C01_05825.
  Acetoacetyl-CoA => Acetyl-CoA. 2 Acetyl-CoA <=> CoA + Acetoacetyl-CoA (R00238, EC 2.3.1.9). Catalysed by acetyl-CoA C-acetyltransferase: K0C01_10980, K0C01_12345, K0C01_12460.
  Enzyme N6-(dihydrolipoyl)lysine => Enzyme N6-(lipoyl)lysine. Enzyme N6-(dihydrolipoyl)lysine + NAD+ <=> Enzyme N6-(lipoyl)lysine + NADH + H+ (R07618, EC 1.8.1.4). Catalysed by dihydrolipoyl dehydrogenase: lpdA (K0C01_06000).
  4-Trimethylammoniobutanal => 4-Trimethylammoniobutanoate. 4-Trimethylammoniobutanal + NAD+ + H2O <=> 4-Trimethylammoniobutanoate + NADH + H+ (R03283, EC 1.2.1.3). Catalysed by aldehyde dehydrogenase (NAD+): K0C01_08855.
